E. coli iJR904 (bioasp/meneco-pp): Transport, extracellular
Organism: an organism or community that the file does not name
43 reactions.
The model file names no subsystems; reactions are grouped by the subsystem or pathway that their identifiers have in BiGG, VMH, KEGG or MetaCyc, so a group may be only a fragment of its pathway.

1. ABUTt2
   4-Aminobutanoate [extraorganism] + H+ [extraorganism] => H+ [cytosol] + 4-Aminobutanoate [cytosol]

2. ASPt2
   asp-L [extraorganism] + H+ [extraorganism] => H+ [cytosol] + asp-L [cytosol]

3. L-asparate transport via proton symport (3 H)
   asp-L [extraorganism] + 3 H+ [extraorganism] => 3 H+ [cytosol] + asp-L [cytosol]

4. Cob(1)alamin transport via ABC system, EC 3.6.3.33
   ATP C10H12N5O13P3 [cytosol] + Cob(I)alamin [extraorganism] + H2O [cytosol] => ADP C10H12N5O10P2 [cytosol] + H+ [cytosol] + Cob(I)alamin [cytosol] + Phosphate [cytosol]

5. CO2 transporter via diffusion
   CO2 [extraorganism] <=> CO2 [cytosol]

6. Carnitine/butyrobetaine antiporter
   L-Carnitine [extraorganism] + Gamma-butyrobetaine [cytosol] => Gamma-butyrobetaine [extraorganism] + L-Carnitine [cytosol]

7. CYTDt2r
   Cytidine [extraorganism] + H+ [extraorganism] <=> H+ [cytosol] + Cytidine [cytosol]

8. Deoxyadenosine transport in via proton symport
   dad-2 [extraorganism] + H+ [extraorganism] => H+ [cytosol] + dad-2 [cytosol]

9. M-diaminopimelic acid ABC transport
   Meso-2,6-Diaminoheptanedioate [extraorganism] + ATP C10H12N5O13P3 [cytosol] + H2O [cytosol] => ADP C10H12N5O10P2 [cytosol] + H+ [cytosol] + Phosphate [cytosol] + Meso-2,6-Diaminoheptanedioate [cytosol]

10. Deoxycytidine transport in via proton symport
   Deoxycytidine [extraorganism] + H+ [extraorganism] => H+ [cytosol] + Deoxycytidine [cytosol]

11. Deoxyinosine transport in via proton symport
   Deoxyinosine [extraorganism] + H+ [extraorganism] => H+ [cytosol] + Deoxyinosine [cytosol]

12. Deoxyuridine transport in via proton symport
   Deoxyuridine [extraorganism] + H+ [extraorganism] => H+ [cytosol] + Deoxyuridine [cytosol]

13. D lactate transport via proton symport
   H+ [extraorganism] + lac-D [extraorganism] <=> H+ [cytosol] + lac-D [cytosol]

14. Ethanol reversible transport via proton symport
   Ethanol [extraorganism] + H+ [extraorganism] <=> H+ [cytosol] + Ethanol [cytosol]

15. Formate transport via diffusion
   Formate [extraorganism] <=> Formate [cytosol]

16. Fucose 1-phosphate transport via phosphate antiport
   fuc1p-L [extraorganism] + 2 Phosphate [cytosol] => 2 Phosphate [extraorganism] + fuc1p-L [cytosol]

17. L-fucose transport via proton symport
   fuc-L [extraorganism] + H+ [extraorganism] <=> H+ [cytosol] + fuc-L [cytosol]

18. Fumarate transport via proton symport (3 H)
   Fumarate [extraorganism] + 3 H+ [extraorganism] => 3 H+ [cytosol] + Fumarate [cytosol]

19. Glyceraldehyde facilitated diffusion
   D-Glyceraldehyde [extraorganism] <=> D-Glyceraldehyde [cytosol]

20. Glycolate transport via proton symport, reversible
   Glycolate C2H3O3 [extraorganism] + H+ [extraorganism] <=> H+ [cytosol] + Glycolate C2H3O3 [cytosol]

21. Guanosine transport in via proton symport
   Guanosine [extraorganism] + H+ [extraorganism] => H+ [cytosol] + Guanosine [cytosol]

22. L-idonate transport via proton symport, reversible, EC 3.6.3
   H+ [extraorganism] + idon-L [extraorganism] <=> idon-L [cytosol] + H+ [cytosol]

23. Potassium reversible transport  via proton symport
   H+ [extraorganism] + Potassium [extraorganism] <=> H+ [cytosol] + Potassium [cytosol]

24. Lactose transport via proton symport
   H+ [extraorganism] + Lactose C12H22O11 [extraorganism] <=> H+ [cytosol] + Lactose C12H22O11 [cytosol]

25. L lysine reversible transport via proton symport
   H+ [extraorganism] + lys-L [extraorganism] <=> H+ [cytosol] + lys-L [cytosol]

26. L lactate reversible transport via proton symport
   H+ [extraorganism] + lac-L [extraorganism] <=> H+ [cytosol] + lac-L [cytosol]

27. Maltotetraose transport via ABC system, EC 3.6.3
   ATP C10H12N5O13P3 [cytosol] + H2O [cytosol] + Maltotetraose [extraorganism] => ADP C10H12N5O10P2 [cytosol] + H+ [cytosol] + Maltotetraose [cytosol] + Phosphate [cytosol]

28. Malate transport via proton symport (2 H)
   2 H+ [extraorganism] + mal-L [extraorganism] => 2 H+ [cytosol] + mal-L [cytosol]

29. Melibiose transport in via symport
   H+ [extraorganism] + Melibiose C12H22O11 [extraorganism] => H+ [cytosol] + Melibiose C12H22O11 [cytosol]

30. NACUP
   Nicotinate [extraorganism] => Nicotinate [cytosol]

31. Sodium proton antiporter (H:NA is 1.5)
   3 H+ [extraorganism] + 2 Sodium [cytosol] => 3 H+ [cytosol] + 2 Sodium [extraorganism]

32. Ammonia reversible transport
   Ammonium [extraorganism] <=> Ammonium [cytosol]

33. NMN permease
   NMN C11H14N2O8P [extraorganism] => NMN C11H14N2O8P [cytosol]

34. NMN transport via NMN glycohydrolase, EC 3.2.2.14
   H2O [cytosol] + NMN C11H14N2O8P [extraorganism] => H+ [cytosol] + Alpha-D-Ribose 5-phosphate [cytosol] + Nicotinamide [cytosol]

35. O2 transport  diffusion
   O2 [extraorganism] <=> O2 [cytosol]

36. Phosphate reversible transport via symport
   H+ [extraorganism] + Phosphate [extraorganism] <=> H+ [cytosol] + Phosphate [cytosol]

37. Pantothenate sodium symporter
   Sodium [extraorganism] + (R)-Pantothenate [extraorganism] => Sodium [cytosol] + (R)-Pantothenate [cytosol]

38. PYRt2r
   H+ [extraorganism] + Pyruvate [extraorganism] <=> Pyruvate [cytosol] + H+ [cytosol]

39. L-serine via sodium symport
   Sodium [extraorganism] + ser-L [extraorganism] => Sodium [cytosol] + ser-L [cytosol]

40. THMDt2r
   H+ [extraorganism] + Thymidine C10H14N2O5 [extraorganism] <=> Thymidine C10H14N2O5 [cytosol] + H+ [cytosol]

41. URAt2r
   H+ [extraorganism] + Uracil [extraorganism] <=> H+ [cytosol] + Uracil [cytosol]

42. URIt2r
   H+ [extraorganism] + Uridine [extraorganism] <=> H+ [cytosol] + Uridine [cytosol]

43. Xanthine reversible transport
   Xanthine [extraorganism] <=> Xanthine [cytosol]